A KEGG organism pathway
Organism: Sulfidibacter corallicola (Prokaryotes > Bacteria > Acidobacteriota > Sulfidibacter) (part 1 of 3)
The steps and any description are KEGG's general ones. This genome's genes are matched to them by orthology.

[Reaction sequence 1]
(1) L-Glutamate <=> L-Glutamyl-tRNA(Glu). tRNA(Glu) + L-Glutamate + ATP <=> L-Glutamyl-tRNA(Glu) + Diphosphate + AMP (R05578, EC 6.1.1.17). Catalysed by glutamyl-tRNA synthetase: gluQ (J3U87_18110), J3U87_34865.
(2) L-Glutamyl-tRNA(Glu) <=> (S)-4-Amino-5-oxopentanoate. L-Glutamyl-tRNA(Glu) + NADPH + H+ <=> (S)-4-Amino-5-oxopentanoate + tRNA(Glu) + NADP+ (R04109, EC 1.2.1.70). Catalysed by glutamyl-tRNA reductase: J3U87_05390, hemA (J3U87_16635).
(3) (S)-4-Amino-5-oxopentanoate <=> 5-Aminolevulinate. 5-Aminolevulinate <=> (S)-4-Amino-5-oxopentanoate (R02272, EC 5.4.3.8). Catalysed by glutamate-1-semialdehyde 2,1-aminomutase: J3U87_16650, J3U87_23375.
(4) 5-Aminolevulinate <=> Porphobilinogen. 2 5-Aminolevulinate <=> Porphobilinogen + 2 H2O (R00036, EC 4.2.1.24). Catalysed by porphobilinogen synthase: hemB (J3U87_14950).
(5) Porphobilinogen <=> Hydroxymethylbilane. 4 Porphobilinogen + H2O <=> Hydroxymethylbilane + 4 Ammonia (R00084, EC 2.5.1.61). Catalysed by hydroxymethylbilane synthase: hemC (J3U87_16640).
(6) Hydroxymethylbilane <=> Uroporphyrinogen III. Hydroxymethylbilane <=> Uroporphyrinogen III + H2O (R03165, EC 4.2.1.75). Catalysed by uroporphyrinogen-III synthase: J3U87_16645.
(7) Uroporphyrinogen III <=> Coproporphyrinogen III. Uroporphyrinogen III <=> Coproporphyrinogen III + 4 CO2 (R03197, EC 4.1.1.37). Catalysed by uroporphyrinogen decarboxylase: hemE (J3U87_16655).
(8) Coproporphyrinogen III <=> Protoporphyrinogen IX. Coproporphyrinogen III + Oxygen <=> Protoporphyrinogen IX + 2 CO2 + 2 H2O (R03220, EC 1.3.3.3). Catalysed by coproporphyrinogen III oxidase: hemF (J3U87_04840). Alternatively: Coproporphyrinogen III + 2 S-Adenosyl-L-methionine <=> Protoporphyrinogen IX + 2 CO2 + 2 L-Methionine + 2 5'-Deoxyadenosine (R06895, EC 1.3.98.3). Catalysed by oxygen-independent coproporphyrinogen III oxidase: hemN (J3U87_29465), J3U87_31930.
(9) Protoporphyrinogen IX => Protoporphyrin. Protoporphyrinogen IX + 3 Oxygen <=> Protoporphyrin + 3 Hydrogen peroxide (R03222, EC 1.3.3.4). Catalysed by protoporphyrinogen/coproporphyrinogen III oxidase: hemG (J3U87_23240). Alternatively: Protoporphyrinogen IX + 3 Acceptor <=> Protoporphyrin + 3 Reduced acceptor (R12605, EC 1.3.99.-). Catalysed by protoporphyrinogen IX oxidase: hemJ (J3U87_16660).
(10) Protoporphyrin <=> Heme. Protoporphyrin + Fe2+ <=> Heme + 2 H+ (R00310, EC 4.98.1.1). Catalysed by protoporphyrin/coproporphyrin ferrochelatase: hemH (J3U87_14970).

[Reaction sequence 2]
(1) Pyruvate <=> (S)-2-Acetolactate. (S)-2-Acetolactate + CO2 <=> 2 Pyruvate (R00226, EC 2.2.1.6). Catalysed by acetolactate synthase I/II/III large subunit: J3U87_07535; acetolactate synthase II small subunit: ilvM (J3U87_07540).
(2) (S)-2-Acetolactate <=> 3-Hydroxy-3-methyl-2-oxobutanoic acid (R05071, EC 1.1.1.86). Catalysed by ketol-acid reductoisomerase: ilvC (J3U87_07530).
(3) 3-Hydroxy-3-methyl-2-oxobutanoic acid <=> (R)-2,3-Dihydroxy-3-methylbutanoate. (R)-2,3-Dihydroxy-3-methylbutanoate + NADP+ <=> 3-Hydroxy-3-methyl-2-oxobutanoic acid + NADPH + H+ (R04440, EC 1.1.1.86). Catalysed by ketol-acid reductoisomerase: ilvC.
  Alternative to steps 2-3: (S)-2-Acetolactate => (R)-2,3-Dihydroxy-3-methylbutanoate. (R)-2,3-Dihydroxy-3-methylbutanoate + NADP+ <=> (S)-2-Acetolactate + NADPH + H+ (R04439, EC 1.1.1.86). Catalysed by ketol-acid reductoisomerase: ilvC.
(4) (R)-2,3-Dihydroxy-3-methylbutanoate <=> 3-Methyl-2-oxobutanoic acid. (R)-2,3-Dihydroxy-3-methylbutanoate <=> 3-Methyl-2-oxobutanoic acid + H2O (R04441, EC 4.2.1.9). Catalysed by dihydroxy-acid dehydratase: ilvD (J3U87_07525).
(5) 3-Methyl-2-oxobutanoic acid <=> L-Valine. L-Valine + 2-Oxoglutarate <=> 3-Methyl-2-oxobutanoic acid + L-Glutamate (R01214, EC 2.6.1.42). Catalysed by branched-chain amino acid aminotransferase: J3U87_12665.
(6) New starting compound: 2-Oxobutanoate <=> (S)-2-Aceto-2-hydroxybutanoate. Pyruvate + 2-Oxobutanoate <=> (S)-2-Aceto-2-hydroxybutanoate + CO2 (R08648, EC 2.2.1.6). Catalysed by acetolactate synthase I/II/III large subunit: J3U87_07535; acetolactate synthase II small subunit: ilvM.
(7) (S)-2-Aceto-2-hydroxybutanoate <=> (R)-3-Hydroxy-3-methyl-2-oxopentanoate (R05069, EC 1.1.1.86). Catalysed by ketol-acid reductoisomerase: ilvC.
(8) (R)-3-Hydroxy-3-methyl-2-oxopentanoate <=> (R)-2,3-Dihydroxy-3-methylpentanoate. (R)-2,3-Dihydroxy-3-methylpentanoate + NADP+ <=> (R)-3-Hydroxy-3-methyl-2-oxopentanoate + NADPH + H+ (R05068, EC 1.1.1.86). Catalysed by ketol-acid reductoisomerase: ilvC.
(9) (R)-2,3-Dihydroxy-3-methylpentanoate <=> (S)-3-Methyl-2-oxopentanoic acid. (R)-2,3-Dihydroxy-3-methylpentanoate <=> (S)-3-Methyl-2-oxopentanoic acid + H2O (R05070, EC 4.2.1.9). Catalysed by dihydroxy-acid dehydratase: ilvD.
(10) (S)-3-Methyl-2-oxopentanoic acid <=> L-Isoleucine. L-Isoleucine + 2-Oxoglutarate <=> (S)-3-Methyl-2-oxopentanoic acid + L-Glutamate (R02199, EC 2.6.1.42). Catalysed by branched-chain amino acid aminotransferase: J3U87_12665.

[Reaction sequence 3]
(1) D-Glyceraldehyde 3-phosphate + Pyruvate <=> 1-Deoxy-D-xylulose 5-phosphate. Pyruvate + D-Glyceraldehyde 3-phosphate <=> 1-Deoxy-D-xylulose 5-phosphate + CO2 (R05636, EC 2.2.1.7). Catalysed by 1-deoxy-D-xylulose-5-phosphate synthase: J3U87_32815.
(2) 1-Deoxy-D-xylulose 5-phosphate <=> 2-C-Methyl-D-erythritol 4-phosphate. 2-C-Methyl-D-erythritol 4-phosphate + NADP+ <=> 1-Deoxy-D-xylulose 5-phosphate + NADPH + H+ (R05688, EC 1.1.1.267). Catalysed by 1-deoxy-D-xylulose-5-phosphate reductoisomerase: J3U87_05715.
(3) 2-C-Methyl-D-erythritol 4-phosphate <=> 4-(Cytidine 5'-diphospho)-2-C-methyl-D-erythritol. 2-C-Methyl-D-erythritol 4-phosphate + CTP <=> 4-(Cytidine 5'-diphospho)-2-C-methyl-D-erythritol + Diphosphate (R05633, EC 2.7.7.60). Catalysed by 2-C-methyl-D-erythritol 4-phosphate cytidylyltransferase / 2-C-methyl-D-erythritol 2,4-cyclodiphosphate synthase: J3U87_16780.
(4) 4-(Cytidine 5'-diphospho)-2-C-methyl-D-erythritol <=> 2-Phospho-4-(cytidine 5'-diphospho)-2-C-methyl-D-erythritol. 4-(Cytidine 5'-diphospho)-2-C-methyl-D-erythritol + ATP <=> 2-Phospho-4-(cytidine 5'-diphospho)-2-C-methyl-D-erythritol + ADP (R05634, EC 2.7.1.148). Catalysed by 4-diphosphocytidyl-2-C-methyl-D-erythritol kinase: ispE (J3U87_10890).
(5) 2-Phospho-4-(cytidine 5'-diphospho)-2-C-methyl-D-erythritol <=> 2-C-Methyl-D-erythritol 2,4-cyclodiphosphate. 2-Phospho-4-(cytidine 5'-diphospho)-2-C-methyl-D-erythritol <=> 2-C-Methyl-D-erythritol 2,4-cyclodiphosphate + CMP (R05637, EC 4.6.1.12). Catalysed by 2-C-methyl-D-erythritol 4-phosphate cytidylyltransferase / 2-C-methyl-D-erythritol 2,4-cyclodiphosphate synthase: J3U87_16780.
(6) 2-C-Methyl-D-erythritol 2,4-cyclodiphosphate <=> 1-Hydroxy-2-methyl-2-butenyl 4-diphosphate. 2-C-Methyl-D-erythritol 2,4-cyclodiphosphate + 2 Reduced ferredoxin <=> 1-Hydroxy-2-methyl-2-butenyl 4-diphosphate + H2O + 2 Oxidized ferredoxin (R08689, EC 1.17.7.1). Catalysed by (E)-4-hydroxy-3-methylbut-2-enyl-diphosphate synthase: ispG (J3U87_12045). Alternatively: 1-Hydroxy-2-methyl-2-butenyl 4-diphosphate + H2O + Oxidized flavodoxin <=> 2-C-Methyl-D-erythritol 2,4-cyclodiphosphate + Reduced flavodoxin (R10859, EC 1.17.7.3). Catalysed by (E)-4-hydroxy-3-methylbut-2-enyl-diphosphate synthase: ispG.
(7) 1-Hydroxy-2-methyl-2-butenyl 4-diphosphate <=> Isopentenyl diphosphate. 1-Hydroxy-2-methyl-2-butenyl 4-diphosphate + 2 Reduced ferredoxin + 2 H+ <=> Isopentenyl diphosphate + 2 Oxidized ferredoxin + H2O (R05884, EC 1.17.7.4). Catalysed by 4-hydroxy-3-methylbut-2-en-1-yl diphosphate reductase: ispH (J3U87_11860).
(8) Isopentenyl diphosphate <=> Dimethylallyl diphosphate (R01123, EC 5.3.3.2). Catalysed by isopentenyl-diphosphate Delta-isomerase: idi (J3U87_07400).

[Reaction sequence 4]
(1) Phosphoenolpyruvate + D-Erythrose 4-phosphate <=> 2-Dehydro-3-deoxy-D-arabino-heptonate 7-phosphate. Phosphoenolpyruvate + D-Erythrose 4-phosphate + H2O <=> 2-Dehydro-3-deoxy-D-arabino-heptonate 7-phosphate + Orthophosphate (R01826, EC 2.5.1.54). Catalysed by 3-deoxy-7-phosphoheptulonate synthase: J3U87_09175.
(2) 2-Dehydro-3-deoxy-D-arabino-heptonate 7-phosphate <=> 3-Dehydroquinate. 2-Dehydro-3-deoxy-D-arabino-heptonate 7-phosphate <=> 3-Dehydroquinate + Orthophosphate (R03083, EC 4.2.3.4). Catalysed by 3-dehydroquinate synthase: J3U87_10905.
(3) 3-Dehydroquinate <=> 3-Dehydroshikimate. 3-Dehydroquinate <=> 3-Dehydroshikimate + H2O (R03084, EC 4.2.1.10). Catalysed by 3-dehydroquinate dehydratase / shikimate dehydrogenase: J3U87_19400.
(4) 3-Dehydroshikimate <=> Shikimate. Shikimate + NADP+ <=> 3-Dehydroshikimate + NADPH + H+ (R02413, EC 1.1.1.25). Catalysed by 3-dehydroquinate dehydratase / shikimate dehydrogenase: J3U87_19400.
(5) Shikimate <=> Shikimate 3-phosphate. ATP + Shikimate <=> ADP + Shikimate 3-phosphate (R02412, EC 2.7.1.71). Catalysed by shikimate kinase: J3U87_11155.
(6) Shikimate 3-phosphate <=> 5-O-(1-Carboxyvinyl)-3-phosphoshikimate. Phosphoenolpyruvate + Shikimate 3-phosphate <=> Orthophosphate + 5-O-(1-Carboxyvinyl)-3-phosphoshikimate (R03460, EC 2.5.1.19). Catalysed by 3-phosphoshikimate 1-carboxyvinyltransferase: aroA (J3U87_15870).
(7) 5-O-(1-Carboxyvinyl)-3-phosphoshikimate <=> Chorismate. 5-O-(1-Carboxyvinyl)-3-phosphoshikimate <=> Chorismate + Orthophosphate (R01714, EC 4.2.3.5). Catalysed by chorismate synthase: aroC (J3U87_09420).

[Reaction sequence 5]
(1) Acetyl-CoA + Oxaloacetate <=> Citrate. Citrate + CoA <=> Acetyl-CoA + H2O + Oxaloacetate (R00351, EC 2.3.3.1). Catalysed by citrate synthase: J3U87_00295, J3U87_00300, J3U87_21010.
(2) Citrate <=> cis-Aconitate. Citrate <=> cis-Aconitate + H2O (R01325, EC 4.2.1.3). Catalysed by aconitate hydratase: acnA (J3U87_19540).
(3) cis-Aconitate <=> Isocitrate. Isocitrate <=> cis-Aconitate + H2O (R01900, EC 4.2.1.3). Catalysed by aconitate hydratase: acnA.
(4) Isocitrate <=> Glyoxylate. Isocitrate <=> Succinate + Glyoxylate (R00479, EC 4.1.3.1). Catalysed by isocitrate/methylisocitrate lyase: aceA (J3U87_01345).
(5) Acetyl-CoA + Glyoxylate <=> (S)-Malate. (S)-Malate + CoA <=> Acetyl-CoA + H2O + Glyoxylate (R00472, EC 2.3.3.9). Catalysed by malate synthase: aceB (J3U87_01350).
(6) (S)-Malate <=> Oxaloacetate. (S)-Malate + NAD+ <=> Oxaloacetate + NADH + H+ (R00342, EC 1.1.1.37). Catalysed by malate dehydrogenase: J3U87_32190.

[Reaction sequence 6]
(1) L-Aspartate <=> 4-Phospho-L-aspartate. ATP + L-Aspartate <=> ADP + 4-Phospho-L-aspartate (R00480, EC 2.7.2.4). Catalysed by aspartate kinase: J3U87_06820; bifunctional aspartokinase / homoserine dehydrogenase 1: thrA (J3U87_13220).
(2) 4-Phospho-L-aspartate <=> L-Aspartate 4-semialdehyde. L-Aspartate 4-semialdehyde + Orthophosphate + NADP+ <=> 4-Phospho-L-aspartate + NADPH + H+ (R02291, EC 1.2.1.11). Catalysed by aspartate-semialdehyde dehydrogenase: asd (J3U87_23305).
(3) L-Aspartate 4-semialdehyde <=> L-Homoserine. L-Homoserine + NAD+ <=> L-Aspartate 4-semialdehyde + NADH + H+ (R01773, EC 1.1.1.3). Catalysed by bifunctional aspartokinase / homoserine dehydrogenase 1: thrA. Alternatively: L-Homoserine + NADP+ <=> L-Aspartate 4-semialdehyde + NADPH + H+ (R01775, EC 1.1.1.3). Catalysed by bifunctional aspartokinase / homoserine dehydrogenase 1: thrA.
(4) L-Homoserine <=> O-Phospho-L-homoserine. ATP + L-Homoserine <=> ADP + O-Phospho-L-homoserine (R01771, EC 2.7.1.39). Catalysed by homoserine kinase: thrB (J3U87_32835).
(5) O-Phospho-L-homoserine <=> L-Threonine. O-Phospho-L-homoserine + H2O <=> L-Threonine + Orthophosphate (R01466, EC 4.2.3.1). Catalysed by threonine synthase: J3U87_32840.

[Reaction sequence 7]
(1) 3-Methyl-2-oxobutanoic acid + Acetyl-CoA <=> alpha-Isopropylmalate. alpha-Isopropylmalate + CoA <=> Acetyl-CoA + 3-Methyl-2-oxobutanoic acid + H2O (R01213, EC 2.3.3.13). Catalysed by 2-isopropylmalate synthase: J3U87_06720.
(2) alpha-Isopropylmalate <=> (2R,3S)-3-Isopropylmalate. alpha-Isopropylmalate <=> 2-Isopropylmaleate + H2O (R03968, EC 4.2.1.33). Catalysed by 3-isopropylmalate/(R)-2-methylmalate dehydratase large subunit: leuC (J3U87_06715); 3-isopropylmalate/(R)-2-methylmalate dehydratase small subunit: leuD (J3U87_06710). Then: (2R,3S)-3-Isopropylmalate <=> 2-Isopropylmaleate + H2O (R04001, EC 4.2.1.33). Catalysed by 3-isopropylmalate/(R)-2-methylmalate dehydratase large subunit: leuC; 3-isopropylmalate/(R)-2-methylmalate dehydratase small subunit: leuD.
(3) (2R,3S)-3-Isopropylmalate => 4-Methyl-2-oxopentanoate. (2R,3S)-3-Isopropylmalate + NAD+ <=> (2S)-2-Isopropyl-3-oxosuccinate + NADH + H+ (R04426, EC 1.1.1.85). Catalysed by 3-isopropylmalate dehydrogenase: leuB (J3U87_06705). Then: 4-Methyl-2-oxopentanoate + CO2 <=> (2S)-2-Isopropyl-3-oxosuccinate (R01652). Non-enzymatic.

[Reaction sequence 8]
(1) D-Glucose 1-phosphate <=> dTDP-glucose. dTTP + D-Glucose 1-phosphate <=> Diphosphate + dTDP-glucose (R02328, EC 2.7.7.24). Catalysed by glucose-1-phosphate thymidylyltransferase: rfbA (J3U87_08755).
(2) dTDP-glucose <=> dTDP-4-oxo-6-deoxy-D-glucose. dTDP-glucose <=> dTDP-4-oxo-6-deoxy-D-glucose + H2O (R06513, EC 4.2.1.46). Catalysed by dTDP-glucose 4,6-dehydratase: rfbB (J3U87_20630).
(3) dTDP-4-oxo-6-deoxy-D-glucose <=> dTDP-4-dehydro-beta-L-rhamnose (R06514, EC 5.1.3.13). Catalysed by dTDP-4-dehydrorhamnose 3,5-epimerase: rfbC (J3U87_16125).
(4) dTDP-4-dehydro-beta-L-rhamnose <=> dTDP-L-rhamnose. dTDP-L-rhamnose + NADP+ <=> dTDP-4-dehydro-beta-L-rhamnose + NADPH + H+ (R02777, EC 1.1.1.133). Catalysed by dTDP-4-dehydrorhamnose reductase: J3U87_13665, rfbD (J3U87_15310).

[Reaction sequence 9]
(1) Dimethylallyl diphosphate + Isopentenyl diphosphate <=> Geranyl diphosphate. Dimethylallyl diphosphate + Isopentenyl diphosphate <=> Diphosphate + Geranyl diphosphate (R01658, EC 2.5.1.1). Catalysed by geranylgeranyl diphosphate synthase, type II: J3U87_08320, J3U87_11875.
(2) Geranyl diphosphate + Isopentenyl diphosphate <=> trans,trans-Farnesyl diphosphate. Geranyl diphosphate + Isopentenyl diphosphate <=> Diphosphate + trans,trans-Farnesyl diphosphate (R02003, EC 2.5.1.10). Catalysed by geranylgeranyl diphosphate synthase, type II: J3U87_08320, J3U87_11875.
(3) trans,trans-Farnesyl diphosphate + Isopentenyl diphosphate <=> Geranylgeranyl diphosphate. trans,trans-Farnesyl diphosphate + Isopentenyl diphosphate <=> Diphosphate + Geranylgeranyl diphosphate (R02061, EC 2.5.1.29). Catalysed by geranylgeranyl diphosphate synthase, type II: J3U87_08320, J3U87_11875.

[Reaction sequence 10]
(1) L-Serine <=> O-Acetyl-L-serine. L-Serine + Acetyl-CoA <=> O-Acetyl-L-serine + CoA (R00586, EC 2.3.1.30). Catalysed by serine O-acetyltransferase: J3U87_22625.
(2) O-Acetyl-L-serine + Hydrogen sulfide <=> L-Cysteine. O-Acetyl-L-serine + Hydrogen sulfide <=> L-Cysteine + Acetate (R00897, EC 2.5.1.47). Catalysed by cysteine synthase: J3U87_03825, J3U87_06260, cysK (J3U87_22440).

[Reaction sequence 11 (genes listed for only part of it)]
(1) GTP <=> 2,5-Diamino-6-(5-phospho-D-ribosylamino)pyrimidin-4(3H)-one. GTP + 4 H2O <=> Formate + 2,5-Diamino-6-(5-phospho-D-ribosylamino)pyrimidin-4(3H)-one + 2 Orthophosphate (R00425, EC 3.5.4.25). Catalysed by 3,4-dihydroxy 2-butanone 4-phosphate synthase / GTP cyclohydrolase II: ribB (J3U87_09100).
(2) 2,5-Diamino-6-(5-phospho-D-ribosylamino)pyrimidin-4(3H)-one <=> 5-Amino-6-(5'-phosphoribosylamino)uracil. 2,5-Diamino-6-(5-phospho-D-ribosylamino)pyrimidin-4(3H)-one + H2O <=> 5-Amino-6-(5'-phosphoribosylamino)uracil + Ammonia (R03459, EC 3.5.4.26). Catalysed by diaminohydroxyphosphoribosylaminopyrimidine deaminase / 5-amino-6-(5-phosphoribosylamino)uracil reductase: ribD (J3U87_21460), ribD (J3U87_27155).
(3) 5-Amino-6-(5'-phosphoribosylamino)uracil <=> 5-Amino-6-(5'-phospho-D-ribitylamino)uracil. 5-Amino-6-(5'-phospho-D-ribitylamino)uracil + NADP+ <=> 5-Amino-6-(5'-phosphoribosylamino)uracil + NADPH + H+ (R03458, EC 1.1.1.193). Catalysed by diaminohydroxyphosphoribosylaminopyrimidine deaminase / 5-amino-6-(5-phosphoribosylamino)uracil reductase: ribD.
(4) 5-Amino-6-(5'-phospho-D-ribitylamino)uracil <=> 5-Amino-6-(1-D-ribitylamino)uracil. Reaction R07280. No gene is listed for this step.
(5) New starting compound: D-Ribulose 5-phosphate <=> L-3,4-Dihydroxybutan-2-one 4-phosphate. D-Ribulose 5-phosphate <=> L-3,4-Dihydroxybutan-2-one 4-phosphate + Formate (R07281, EC 4.1.99.12). Catalysed by 3,4-dihydroxy 2-butanone 4-phosphate synthase / GTP cyclohydrolase II: ribB.
(6) 5-Amino-6-(1-D-ribitylamino)uracil + L-3,4-Dihydroxybutan-2-one 4-phosphate <=> 6,7-Dimethyl-8-(D-ribityl)lumazine. 5-Amino-6-(1-D-ribitylamino)uracil + L-3,4-Dihydroxybutan-2-one 4-phosphate <=> 6,7-Dimethyl-8-(D-ribityl)lumazine + 2 H2O + Orthophosphate (R04457, EC 2.5.1.78). Catalysed by 6,7-dimethyl-8-ribityllumazine synthase: J3U87_09095.
(7) 6,7-Dimethyl-8-(D-ribityl)lumazine <=> Riboflavin. 2 6,7-Dimethyl-8-(D-ribityl)lumazine <=> Riboflavin + 5-Amino-6-(1-D-ribitylamino)uracil (R00066, EC 2.5.1.9). Catalysed by riboflavin synthase: J3U87_09105.
(8) Riboflavin <=> FMN. ATP + Riboflavin <=> ADP + FMN (R00549, EC 2.7.1.26). Catalysed by riboflavin kinase / FMN adenylyltransferase: J3U87_16785.
(9) FMN <=> FAD. ATP + FMN <=> Diphosphate + FAD (R00161, EC 2.7.7.2). Catalysed by riboflavin kinase / FMN adenylyltransferase: J3U87_16785.

[Reaction sequence 12 (genes listed for only part of it)]
(1) D-Ribulose 1,5-bisphosphate <=> 2-Phosphoglycolate + 3-Phospho-D-glycerate. Reaction R03140. No gene is listed for this step.
(2) 2-Phosphoglycolate <=> Glycolate. 2-Phosphoglycolate + H2O <=> Glycolate + Orthophosphate (R01334, EC 3.1.3.18). Catalysed by phosphoglycolate phosphatase: J3U87_08550, J3U87_30745.
(3) Glycolate + Oxygen <=> Glyoxylate + Hydrogen peroxide (R00475, EC 1.1.3.15). Catalysed by glycolate dehydrogenase FAD-linked subunit: J3U87_05540; glycolate dehydrogenase FAD-binding subunit: J3U87_05545; glycolate dehydrogenase iron-sulfur subunit: J3U87_05550.
(4) Hydrogen peroxide <=> Oxygen. Reaction R00009. No gene is listed for this step.
(5) From the product of step 3: Glyoxylate + L-Glutamate <=> 2-Oxoglutarate + Glycine. Glycine + 2-Oxoglutarate <=> Glyoxylate + L-Glutamate (R00372, EC 2.6.1.44). Catalysed by alanine-glyoxylate transaminase / serine-glyoxylate transaminase / serine-pyruvate transaminase: J3U87_05535.
  Alternative to step 5: Glyoxylate => Glycine. L-Alanine + Glyoxylate <=> Pyruvate + Glycine (R00369, EC 2.6.1.44). Catalysed by alanine-glyoxylate transaminase / serine-glyoxylate transaminase / serine-pyruvate transaminase: J3U87_05535.
(6) Glycine <=> L-Serine. 5,10-Methylenetetrahydrofolate + Glycine + H2O <=> Tetrahydrofolate + L-Serine (R00945, EC 2.1.2.1). Catalysed by glycine hydroxymethyltransferase: J3U87_33610.
(7) L-Serine + Glyoxylate <=> Hydroxypyruvate + Glycine (R00588, EC 2.6.1.45). Catalysed by alanine-glyoxylate transaminase / serine-glyoxylate transaminase / serine-pyruvate transaminase: J3U87_05535.
(8) Hydroxypyruvate <=> D-Glycerate. D-Glycerate + NAD+ <=> Hydroxypyruvate + NADH + H+ (R01388, EC 1.1.1.26). Catalysed by glyoxylate reductase: J3U87_12080.
(9) D-Glycerate <=> 3-Phospho-D-glycerate. ATP + D-Glycerate <=> ADP + 3-Phospho-D-glycerate (R01514, EC 2.7.1.31). Catalysed by D-glycerate 3-kinase: J3U87_02265.
(10) From the product of step 7: Glycine <=> Ammonia. Glycine + Tetrahydrofolate + NAD+ <=> 5,10-Methylenetetrahydrofolate + Ammonia + CO2 + NADH + H+ (R01221, EC 1.4.1.27). Catalysed by glycine cleavage system P protein (glycine dehydrogenase): gcvP (J3U87_05770); dihydrolipoyl dehydrogenase: lpdA (J3U87_01630), lpdA (J3U87_04315), J3U87_09565, lpdA (J3U87_33480); glycine cleavage system T protein (aminomethyltransferase): J3U87_11250, gcvT (J3U87_11620); glycine cleavage system H protein: J3U87_08305, gcvH (J3U87_11625).

[Reaction sequence 13 (genes listed for only part of it)]
(1) 5-Phospho-alpha-D-ribose 1-diphosphate <=> 1-(5-Phospho-D-ribosyl)-ATP. 1-(5-Phospho-D-ribosyl)-ATP + Diphosphate <=> ATP + 5-Phospho-alpha-D-ribose 1-diphosphate (R01071, EC 2.4.2.17). Catalysed by ATP phosphoribosyltransferase: J3U87_34785.
(2) 1-(5-Phospho-D-ribosyl)-ATP <=> Phosphoribosyl-AMP. Reaction R04035. No gene is listed for this step.
(3) Phosphoribosyl-AMP <=> 5-(5-Phospho-D-ribosylaminoformimino)-1-(5-phosphoribosyl)-imidazole-4-carboxamide. Reaction R04037. No gene is listed for this step.
(4) 5-(5-Phospho-D-ribosylaminoformimino)-1-(5-phosphoribosyl)-imidazole-4-carboxamide <=> N-(5'-Phospho-D-1'-ribulosylformimino)-5-amino-1-(5''-phospho-D-ribosyl)-4-imidazolecarboxamide. Reaction R04640. No gene is listed for this step.
(5) N-(5'-Phospho-D-1'-ribulosylformimino)-5-amino-1-(5''-phospho-D-ribosyl)-4-imidazolecarboxamide <=> D-erythro-1-(Imidazol-4-yl)glycerol 3-phosphate. N-(5'-Phospho-D-1'-ribulosylformimino)-5-amino-1-(5''-phospho-D-ribosyl)-4-imidazolecarboxamide + L-Glutamine <=> D-erythro-1-(Imidazol-4-yl)glycerol 3-phosphate + 1-(5'-Phosphoribosyl)-5-amino-4-imidazolecarboxamide + L-Glutamate (R04558, EC 4.3.2.10). Catalysed by imidazole glycerol-phosphate synthase subunit HisF: hisF (J3U87_34765); imidazole glycerol-phosphate synthase subunit HisH: hisH (J3U87_34770).
(6) D-erythro-1-(Imidazol-4-yl)glycerol 3-phosphate <=> 3-(Imidazol-4-yl)-2-oxopropyl phosphate. D-erythro-1-(Imidazol-4-yl)glycerol 3-phosphate <=> 3-(Imidazol-4-yl)-2-oxopropyl phosphate + H2O (R03457, EC 4.2.1.19). Catalysed by imidazoleglycerol-phosphate dehydratase / histidinol-phosphatase: hisB (J3U87_34775).
(7) 3-(Imidazol-4-yl)-2-oxopropyl phosphate <=> L-Histidinol phosphate. L-Histidinol phosphate + 2-Oxoglutarate <=> 3-(Imidazol-4-yl)-2-oxopropyl phosphate + L-Glutamate (R03243, EC 2.6.1.9). Catalysed by histidinol-phosphate aminotransferase: J3U87_34780.
(8) L-Histidinol phosphate <=> L-Histidinol. L-Histidinol phosphate + H2O <=> L-Histidinol + Orthophosphate (R03013, EC 3.1.3.15). Catalysed by imidazoleglycerol-phosphate dehydratase / histidinol-phosphatase: hisB.
(9) L-Histidinol <=> L-Histidinal. L-Histidinol + NAD+ <=> L-Histidinal + NADH + H+ (R03012, EC 1.1.1.23). Catalysed by histidinol dehydrogenase: hisD (J3U87_34755).
(10) L-Histidinal <=> L-Histidine. L-Histidinal + H2O + NAD+ <=> L-Histidine + NADH + H+ (R01163, EC 1.1.1.23). Catalysed by histidinol dehydrogenase: hisD.

[Reaction sequence 14 (genes listed for only part of it)]
(1) L-Glutamyl-tRNA(Glu) <=> (S)-4-Amino-5-oxopentanoate. Reaction R04109 (J3U87_05390, hemA), as in step 2 of reaction sequence 1.
(2) (S)-4-Amino-5-oxopentanoate <=> 5-Aminolevulinate. Reaction R02272 (J3U87_16650, J3U87_23375), as in step 3 of reaction sequence 1.
(3) 5-Aminolevulinate <=> Porphobilinogen. Reaction R00036 (hemB), as in step 4 of reaction sequence 1.
(4) Porphobilinogen <=> Hydroxymethylbilane. Reaction R00084 (hemC), as in step 5 of reaction sequence 1.
(5) Hydroxymethylbilane <=> Uroporphyrinogen III. Reaction R03165 (J3U87_16645), as in step 6 of reaction sequence 1.
(6) Uroporphyrinogen III <=> Precorrin 2. 2 S-Adenosyl-L-methionine + Uroporphyrinogen III <=> 2 S-Adenosyl-L-homocysteine + Precorrin 2 (R03194, EC 2.1.1.107). Catalysed by uroporphyrin-III C-methyltransferase: cobA (J3U87_13765), cobA (J3U87_32775).
(7) Precorrin 2 <=> Sirohydrochlorin. Precorrin 2 + NAD+ <=> Sirohydrochlorin + NADH + H+ (R03947, EC 1.3.1.76). Catalysed by precorrin-2 dehydrogenase: J3U87_32740.
(8) Sirohydrochlorin <=> Siroheme. Reaction R02864. No gene is listed for this step.

[Reaction sequence 15]
(1) Chorismate <=> Anthranilate. Chorismate + Ammonia <=> Anthranilate + Pyruvate + H2O (R00985, EC 4.1.3.27). Catalysed by anthranilate synthase component I: trpE (J3U87_10820). Alternatively: Chorismate + L-Glutamine <=> Anthranilate + Pyruvate + L-Glutamate (R00986, EC 4.1.3.27). Catalysed by anthranilate synthase component I: trpE.
(2) Anthranilate <=> N-(5-Phospho-D-ribosyl)anthranilate. N-(5-Phospho-D-ribosyl)anthranilate + Diphosphate <=> Anthranilate + 5-Phospho-alpha-D-ribose 1-diphosphate (R01073, EC 2.4.2.18). Catalysed by anthranilate phosphoribosyltransferase: trpD (J3U87_15350).
(3) N-(5-Phospho-D-ribosyl)anthranilate <=> 1-(2-Carboxyphenylamino)-1-deoxy-D-ribulose 5-phosphate (R03509, EC 5.3.1.24). Catalysed by phosphoribosylanthranilate isomerase: J3U87_15340, J3U87_20180.
(4) 1-(2-Carboxyphenylamino)-1-deoxy-D-ribulose 5-phosphate <=> Indoleglycerol phosphate. 1-(2-Carboxyphenylamino)-1-deoxy-D-ribulose 5-phosphate <=> Indoleglycerol phosphate + CO2 + H2O (R03508, EC 4.1.1.48). Catalysed by indole-3-glycerol phosphate synthase: trpC (J3U87_15345).
(5) Indoleglycerol phosphate <=> L-Tryptophan. L-Serine + Indoleglycerol phosphate <=> L-Tryptophan + D-Glyceraldehyde 3-phosphate + H2O (R02722, EC 4.2.1.20). Catalysed by tryptophan synthase alpha chain: trpA (J3U87_15330); tryptophan synthase beta chain: trpB (J3U87_15335).

[Reaction sequence 16 (genes listed for only part of it)]
(1) D-Glucose 1-phosphate <=> ADP-glucose. ATP + D-Glucose 1-phosphate <=> Diphosphate + ADP-glucose (R00948, EC 2.7.7.27). Catalysed by glucose-1-phosphate adenylyltransferase: J3U87_06590.
(2) ADP-glucose <=> Amylose. ADP-glucose + Amylose <=> ADP + Amylose (R02421, EC 2.4.1.21). Catalysed by starch synthase: J3U87_06585, J3U87_20135.
(3) Amylose <=> Starch (R02110, EC 2.4.1.18). Catalysed by 1,4-alpha-glucan branching enzyme: glgB (J3U87_05825).
(4) Starch <=> Maltodextrin. Starch + n H2O <=> (n+1) Maltodextrin (R11261, EC 3.2.1.68). Catalysed by isoamylase: glgX (J3U87_05830).
(5) Maltodextrin <=> 1-alpha-D-[(1->4)-alpha-D-Glucosyl](n-1)-alpha-D-glucopyranoside. Reaction R01824. No gene is listed for this step.
(6) 1-alpha-D-[(1->4)-alpha-D-Glucosyl](n-1)-alpha-D-glucopyranoside <=> alpha,alpha-Trehalose. 1-alpha-D-[(1->4)-alpha-D-Glucosyl](n-1)-alpha-D-glucopyranoside + H2O <=> alpha,alpha-Trehalose + Maltodextrin (R11256, EC 3.2.1.141). Catalysed by maltooligosyltrehalose trehalohydrolase: treZ (J3U87_19335).

[Reaction sequence 17]
(1) Ammonia <=> L-Glutamine. ATP + L-Glutamate + Ammonia <=> ADP + Orthophosphate + L-Glutamine (R00253, EC 6.3.1.2). Catalysed by glutamine synthetase: J3U87_09065, J3U87_11270, J3U87_12370.

The pathway described above: Biosynthesis of secondary metabolites - Sulfidibacter corallicola
KEGG pathway scor01110
Class: Pathway map
